Glutamate metabolism in Saccharomyces cerevisiae S288C
Subsystem of OptFlux repository model iMM904, a genome-scale metabolic model of Saccharomyces cerevisiae S288C. It holds 17 reactions and 18 genes.

reaction | equation | compartment | EC | gene rule | PMID
P5CDm: 1 pyrroline 5 carboxylate dehydrogenase mitochondrial | 1 Pyrroline 5 carboxylate + 2 H2O + Nicotinamide adenine dinucleotide -> L Glutamate + H + Nicotinamide adenine dinucleotide reduced | mitochondria | 1.5.1.12 | - | -
PGAMT: phosphoglucosamine mutase | D Glucosamine 1 phosphate <-> D Glucosamine 6 phosphate | cytosol | 5.4.2.10 | PCM1 [YEL058W] | -
ACGAM6PS: N acetylglucosamine 6 phosphate synthase | Acetyl CoA + D Glucosamine 6 phosphate <-> N Acetyl D glucosamine 6 phosphate + Coenzyme A + H | cytosol | 2.3.1.4 | GNA1 [YFL017C] | -
ACGAMPM: phosphoacetylglucosamine mutase | N Acetyl D glucosamine 6 phosphate <-> N Acetyl D glucosamine 1 phosphate | cytosol | 5.4.2.3 | PCM1 [YEL058W] | -
UDPACGLP: UDP N acetylglucosamine diphosphorylase | N Acetyl D glucosamine 1 phosphate + H + UTP <-> Diphosphate + UDP N acetyl D galactosamine | cytosol | 2.7.7.23 | QRI1 [YDL103C] | -
CHTNS: chitin synthase | UDP N acetyl D galactosamine -> Chitin monomer + H + UDP | cytosol | 2.4.1.16 | CHS1 [YNL192W] or CHS2 [YBR038W] or CHS3 [YBR023C] | -
CHTNDA: chitin deacetylase | Chitin monomer + H2O -> Acetate + Chitosan + H | cytosol | 3.5.1.41 | CDA1 [YLR307W] or CDA2 [YLR308W] | -
G6PDA: glucosamine 6 phosphate deaminase | D Glucosamine 6 phosphate + H2O -> D Fructose 6 phosphate + Ammonium | cytosol | 3.5.99.6 | - | -
PYR5CDm: D1 pyrroline 5 carboxylate dehydrogenase mitochondrial | L Glutamate 5 semialdehyde + H2O + Nicotinamide adenine dinucleotide phosphate -> L Glutamate + 2 H + Nicotinamide adenine dinucleotide phosphate reduced | mitochondria | 1.5.1.12 | PUT2 [YHR037W] | -
ABTA: 4 aminobutyrate transaminase | 4 Aminobutanoate + 2 Oxoglutarate -> L Glutamate + Succinic semialdehyde | cytosol | 2.6.1.19 | UGA1 [YGR019W] | -
GLUDC: Glutamate Decarboxylase | L Glutamate + H -> 4 Aminobutanoate + CO2 | cytosol | 4.1.1.15 | GAD1 [YMR250W] | -
GLUDxi: glutamate dehydrogenase NAD | L Glutamate + H2O + Nicotinamide adenine dinucleotide -> 2 Oxoglutarate + H + Nicotinamide adenine dinucleotide reduced + Ammonium | cytosol | 1.4.1.2 | GDH2 [YDL215C] | -
GLUDyi: glutamate dehydrogenase NADP | 2 Oxoglutarate + H + Nicotinamide adenine dinucleotide phosphate reduced + Ammonium -> L Glutamate + H2O + Nicotinamide adenine dinucleotide phosphate | cytosol | 1.4.1.4 | GDH1 [YOR375C] or GDH3 [YAL062W] | -
GLUSx: glutamate synthase NADH2 | 2 Oxoglutarate + L Glutamine + H + Nicotinamide adenine dinucleotide reduced -> 2 L Glutamate + Nicotinamide adenine dinucleotide | cytosol | 1.4.1.14 | GLT1 [YDL171C] | -
SSALy: succinate semialdehyde dehydrogenase NADP | H2O + Nicotinamide adenine dinucleotide phosphate + Succinic semialdehyde -> 2 H + Nicotinamide adenine dinucleotide phosphate reduced + Succinate | cytosol | 1.2.1.16 | UGA2 [YBR006W] | -
GTHOm: glutathione oxidoreductase | Oxidized glutathione + H + Nicotinamide adenine dinucleotide phosphate reduced -> 2 Reduced glutathione + Nicotinamide adenine dinucleotide phosphate | mitochondria | 1.8.1.7 | GLR1 [YPL091W] and GRX5 [YPL059W] | -
GTHPm: glutathione peroxidase mitochondria | 2 Reduced glutathione + Hydrogen peroxide <-> Oxidized glutathione + 2 H2O | mitochondria | 1.11.1.9 | GRX5 [YPL059W] | -

Genes: UGA1, GNA1, PCM1, CDA1, CDA2, CHS1, CHS2, CHS3, GAD1, GDH2, GDH1, GDH3, GLT1, GLR1, GRX5, PUT2, UGA2, QRI1